One subsystem of AGORA2 Bacillus subtilis subsp spizizenii str W23, a genome-scale metabolic model of Bacillus subtilis subsp spizizenii str W23, version 2.01: 5 reactions and 8 genes.

1. 8-amino-7-oxononanoate synthase, EC 2.3.1.47
   L-alanine + proton + Pimeloyl-CoA ⇌ 8-Amino-7-oxononanoate + Carbon dioxide + Coenzyme A  (cytosol)

2. adenosylmethionine-8-amino-7-oxononanoate transaminase, EC 2.6.1.62
   8-Amino-7-oxononanoate + S-Adenosyl-L-methionine ⇌ S-Adenosyl-4-methylthio-2-oxobutanoate + 7,8-Diaminononanoate  (cytosol)
   Genes: 655816.3.1156.peg or 655816.3.2987.peg or 655816.3.950.peg

3. dethiobiotin synthase, EC 6.3.3.3
   ATP + Carbon dioxide + 7,8-Diaminononanoate → ADP + Dethiobiotin + 3 proton + hydrogenphosphate  (cytosol)
   Genes: 655816.3.2985.peg

4. Biotin synthase, EC 2.8.1.6
   S-Adenosyl-L-methionine + Dethiobiotin + Sulfur → Biotin + 5-Deoxyadenosine + proton + L-methionine  (cytosol)
   Genes: 655816.3.2984.peg

5. biotin-carboxyl-carrier-protein:carbon-dioxide ligase (ADP-forming)
   Holocarboxylase (biotin covalent bound to Lys residue of apoC) + ATP + Bicarbonate → ADP + Carboxybiotin-carboxyl-carrier protein + proton + hydrogenphosphate  (cytosol)
   Genes: BSUW23_RS12230 and BSUW23_RS11195 and unknown gene and BSUW23_RS12235

Subsystem: Biotin metabolism